Pyrimidine catabolism in Salmonella enterica subsp enterica serovar Newport str CVM 21559
Subsystem of AGORA2 Salmonella enterica subsp enterica serovar Newport str CVM 21559, a genome-scale metabolic model of Salmonella enterica subsp enterica serovar Newport str CVM 21559, version 2.01. It holds 16 reactions and 20 genes.

reaction | equation | compartment | EC | gene rule | PMID
2DOHMC5DPT: ATP:2-deoxy-5-hydroxymethylcytidine-5-diphosphate phosphotransferase | 2-Deoxy-5-hydroxymethylcytidine-5-diphosphate + ATP ⇌ 2-Deoxy-5-hydroxymethylcytidine-5-triphosphate + ADP | cytosol | - | WP_000963846.1 | -
CSND: Cytosine Deaminase | cytosine + H2O + H+ → Ammonium + uracil | cytosol | 3.5.4.1 | SEEN559_RS42620 or WP_001180683.1 | -
PYNP2r: Pyrimidine-Nucleoside Phosphorylase (Uracil) | phosphate + Uridine ⇌ alpha-D-Ribose 1-phosphate + uracil | cytosol | 2.4.2.2, 2.4.2.3 | SEEN559_RS39420 or WP_000045169.1 | -
DCTPAH: dCTP aminohydrolase (dUMP-forming) | dCTP + 2 H2O → dUMP + Ammonium + Diphosphate | cytosol | - | SEEN559_RS30225 or WP_000553526.1 | -
NTD1: 5-Nucleotidase (dUMP) | dUMP + H2O → Deoxyuridine + phosphate | cytosol | 3.1.3.5, 3.1.3.89 | (SEEN559_RS24195 or SEEN559_RS36575 or SEEN559_RS34425) or SEEN559_RS25620 | -
DHPM1: Dihydropyrimidinase (5, 6-Dihydrouracil) | 5,6-dihydrouracil + H2O → N-carbamoyl-beta-alaninate + H+ | cytosol | 3.5.2.2 | SEEN559_RS25995 | -
DHPM2: Dihydropyrimidinase (Dihydrothymine) | 5,6-dihydrothymine + H2O → 3-Ureidoisobutyrate + H+ | cytosol | 3.5.2.2 | SEEN559_RS25995 | -
DUTPDP: DUTP Diphosphatase | dUTP + H2O → dUMP + H+ + Diphosphate | cytosol | 3.6.1.-, 3.6.1.23, 3.6.1.9 | (SEEN559_RS36150 or WP_000976078.1) or (SEEN559_RS28960 or WP_001520197.1 or WP_001281933.1) | -
MCSNAH1r: 5-Methylcytosine aminohydrolase | 5-Methylcytosine + H2O + H+ → Ammonium + Thymine | cytosol | 3.5.4.1 | WP_001180683.1 or SEEN559_RS42620 | -
TMDPP: Thymidine Phosphorylase | phosphate + Thymidine ⇌ 2-Deoxy-D-ribose 1-phosphate + Thymine | cytosol | 2.4.2.2, 2.4.2.4 | WP_000477838.1 or SEEN559_RS36900 | -
NTD2: 5-Nucleotidase (UMP) | H2O + UMP → phosphate + Uridine | cytosol | 3.1.3.5 | SEEN559_RS36575 or SEEN559_RS24195 or SEEN559_RS34425 | -
NTD3: 5-Nucleotidase (dCMP) | dCMP + H2O → Deoxycytidine + phosphate | cytosol | 3.1.3.5, 3.1.3.89 | SEEN559_RS34425 or SEEN559_RS36575 or SEEN559_RS24195 | -
DCYTD: Deoxycytidine Deaminase | Deoxycytidine + H2O + H+ → Deoxyuridine + Ammonium | cytosol | 3.5.4.5 | (WP_000553526.1 or SEEN559_RS30225) or SEEN559_RS34190 | -
NTD4: 5-Nucleotidase (CMP) | CMP + H2O → Cytidine + phosphate | cytosol | 3.1.3.5, 3.1.3.91 | SEEN559_RS36575 or SEEN559_RS34425 or SEEN559_RS24195 | -
CYTD: Cytidine Deaminase | Cytidine + H2O + H+ → Ammonium + Uridine | cytosol | 3.5.4.5 | (SEEN559_RS30225 or WP_000553526.1) or SEEN559_RS34190 | -
NTD5: 5-Nucleotidase (dTMP) | dTMP + H2O → phosphate + Thymidine | cytosol | 3.1.3.35, 3.1.3.5, 3.1.3.89 | SEEN559_RS36575 or SEEN559_RS34425 or SEEN559_RS24195 | -